Pathway: Biosynthesis of amino acids - Pectobacterium peruviense
KEGG pathway ppeu01230
Organism: Pectobacterium peruviense (Prokaryotes > Bacteria > Enterobacteria > Pectobacterium)
The steps and any description are KEGG's general ones. This genome's genes are matched to them by orthology.
Class: Pathway map

Valine/isoleucine biosynthesis, pyruvate => valine / 2-oxobutanoate => isoleucine (module M00019, complete in this genome)
1. Pyruvate => (S)-2-Acetolactate. (S)-2-Acetolactate + CO2 <=> 2 Pyruvate (R00226, EC 2.2.1.6). Catalysed by acetolactate synthase I/II/III large subunit: ilvG (DUT67_01245), ilvB (DUT67_03245), ilvI (DUT67_03345), alsS (DUT67_18655); acetolactate synthase I/III small subunit: ilvN (DUT67_03240), ilvN (DUT67_03350); acetolactate synthase II small subunit: ilvM (DUT67_01250).
2. (S)-2-Acetolactate <=> 3-Hydroxy-3-methyl-2-oxobutanoic acid (R05071, EC 1.1.1.86). Catalysed by ketol-acid reductoisomerase: ilvC (DUT67_01305).
3. 3-Hydroxy-3-methyl-2-oxobutanoic acid => (R)-2,3-Dihydroxy-3-methylbutanoate. (R)-2,3-Dihydroxy-3-methylbutanoate + NADP+ <=> 3-Hydroxy-3-methyl-2-oxobutanoic acid + NADPH + H+ (R04440, EC 1.1.1.86). Catalysed by ketol-acid reductoisomerase: ilvC.
  Alternative to steps 2-3: (S)-2-Acetolactate => (R)-2,3-Dihydroxy-3-methylbutanoate. (R)-2,3-Dihydroxy-3-methylbutanoate + NADP+ <=> (S)-2-Acetolactate + NADPH + H+ (R04439, EC 1.1.1.86). Catalysed by ketol-acid reductoisomerase: ilvC.
4. (R)-2,3-Dihydroxy-3-methylbutanoate => 3-Methyl-2-oxobutanoic acid. (R)-2,3-Dihydroxy-3-methylbutanoate <=> 3-Methyl-2-oxobutanoic acid + H2O (R04441, EC 4.2.1.9). Catalysed by dihydroxy-acid dehydratase: ilvD (DUT67_01260).
5. 3-Methyl-2-oxobutanoic acid <=> L-Valine. L-Valine + 2-Oxoglutarate <=> 3-Methyl-2-oxobutanoic acid + L-Glutamate (R01214, EC 2.6.1.42). Catalysed by branched-chain amino acid aminotransferase: DUT67_01255.
6. New starting compound: 2-Oxobutanoate => (S)-2-Aceto-2-hydroxybutanoate. Pyruvate + 2-Oxobutanoate <=> (S)-2-Aceto-2-hydroxybutanoate + CO2 (R08648, EC 2.2.1.6). Catalysed by acetolactate synthase I/II/III large subunit: ilvG, ilvB, ilvI, alsS; acetolactate synthase I/III small subunit: ilvN; acetolactate synthase II small subunit: ilvM.
7. (S)-2-Aceto-2-hydroxybutanoate <=> (R)-3-Hydroxy-3-methyl-2-oxopentanoate (R05069, EC 1.1.1.86). Catalysed by ketol-acid reductoisomerase: ilvC.
8. (R)-3-Hydroxy-3-methyl-2-oxopentanoate => (R)-2,3-Dihydroxy-3-methylpentanoate. (R)-2,3-Dihydroxy-3-methylpentanoate + NADP+ <=> (R)-3-Hydroxy-3-methyl-2-oxopentanoate + NADPH + H+ (R05068, EC 1.1.1.86). Catalysed by ketol-acid reductoisomerase: ilvC.
9. (R)-2,3-Dihydroxy-3-methylpentanoate => (S)-3-Methyl-2-oxopentanoic acid. (R)-2,3-Dihydroxy-3-methylpentanoate <=> (S)-3-Methyl-2-oxopentanoic acid + H2O (R05070, EC 4.2.1.9). Catalysed by dihydroxy-acid dehydratase: ilvD.
10. (S)-3-Methyl-2-oxopentanoic acid <=> L-Isoleucine. L-Isoleucine + 2-Oxoglutarate <=> (S)-3-Methyl-2-oxopentanoic acid + L-Glutamate (R02199, EC 2.6.1.42). Catalysed by branched-chain amino acid aminotransferase: DUT67_01255.

Lysine biosynthesis, succinyl-DAP pathway, aspartate => lysine (module M00016, complete in this genome)
1. L-Aspartate => 4-Phospho-L-aspartate. ATP + L-Aspartate <=> ADP + 4-Phospho-L-aspartate (R00480, EC 2.7.2.4). Catalysed by aspartate kinase: lysC (DUT67_02565); bifunctional aspartokinase / homoserine dehydrogenase 1: thrA (DUT67_03025); bifunctional aspartokinase / homoserine dehydrogenase 2: DUT67_01090.
2. 4-Phospho-L-aspartate => L-Aspartate 4-semialdehyde. L-Aspartate 4-semialdehyde + Orthophosphate + NADP+ <=> 4-Phospho-L-aspartate + NADPH + H+ (R02291, EC 1.2.1.11). Catalysed by aspartate-semialdehyde dehydrogenase: asd (DUT67_01690).
3. L-Aspartate 4-semialdehyde => (2S,4S)-4-Hydroxy-2,3,4,5-tetrahydrodipicolinate. L-Aspartate 4-semialdehyde + Pyruvate <=> (2S,4S)-4-Hydroxy-2,3,4,5-tetrahydrodipicolinate + H2O (R10147, EC 4.3.3.7). Catalysed by 4-hydroxy-tetrahydrodipicolinate synthase: DUT67_00075, DUT67_03695, dapA (DUT67_15930), DUT67_17200.
4. (2S,4S)-4-Hydroxy-2,3,4,5-tetrahydrodipicolinate => 2,3,4,5-Tetrahydrodipicolinate. 2,3,4,5-Tetrahydrodipicolinate + NAD+ + H2O <=> (2S,4S)-4-Hydroxy-2,3,4,5-tetrahydrodipicolinate + NADH + H+ (R04198, EC 1.17.1.8). Catalysed by 4-hydroxy-tetrahydrodipicolinate reductase: dapB (DUT67_03120). Alternatively: 2,3,4,5-Tetrahydrodipicolinate + NADP+ + H2O <=> (2S,4S)-4-Hydroxy-2,3,4,5-tetrahydrodipicolinate + NADPH + H+ (R04199, EC 1.17.1.8). Catalysed by 4-hydroxy-tetrahydrodipicolinate reductase: dapB.
5. 2,3,4,5-Tetrahydrodipicolinate => N-Succinyl-2-L-amino-6-oxoheptanedioate. Succinyl-CoA + 2,3,4,5-Tetrahydrodipicolinate + H2O <=> CoA + N-Succinyl-2-L-amino-6-oxoheptanedioate (R04365, EC 2.3.1.117). Catalysed by 2,3,4,5-tetrahydropyridine-2,6-dicarboxylate N-succinyltransferase: dapD (DUT67_17075).
6. N-Succinyl-2-L-amino-6-oxoheptanedioate => N-Succinyl-LL-2,6-diaminoheptanedioate. N-Succinyl-LL-2,6-diaminoheptanedioate + 2-Oxoglutarate <=> N-Succinyl-2-L-amino-6-oxoheptanedioate + L-Glutamate (R04475, EC 2.6.1.17). Catalysed by acetylornithine/N-succinyldiaminopimelate aminotransferase: DUT67_02115.
7. N-Succinyl-LL-2,6-diaminoheptanedioate => LL-2,6-Diaminoheptanedioate. N-Succinyl-LL-2,6-diaminoheptanedioate + H2O <=> Succinate + LL-2,6-Diaminoheptanedioate (R02734, EC 3.5.1.18). Catalysed by succinyl-diaminopimelate desuccinylase: dapE (DUT67_15780).
8. LL-2,6-Diaminoheptanedioate <=> meso-2,6-Diaminoheptanedioate (R02735, EC 5.1.1.7). Catalysed by diaminopimelate epimerase: dapF (DUT67_01550).
9. meso-2,6-Diaminoheptanedioate => L-Lysine. meso-2,6-Diaminoheptanedioate <=> L-Lysine + CO2 (R00451, EC 4.1.1.20). Catalysed by diaminopimelate decarboxylase: DUT67_01870, lysA (DUT67_03970).

Methionine biosynthesis, aspartate => homoserine => methionine (module M00017, complete in this genome)
1. L-Aspartate => 4-Phospho-L-aspartate. Reaction R00480 (lysC, thrA, DUT67_01090), as in step 1 of module M00016.
2. 4-Phospho-L-aspartate => L-Aspartate 4-semialdehyde. Reaction R02291 (asd), as in step 2 of module M00016.
3. L-Aspartate 4-semialdehyde => L-Homoserine. L-Homoserine + NAD+ <=> L-Aspartate 4-semialdehyde + NADH + H+ (R01773, EC 1.1.1.3). Catalysed by bifunctional aspartokinase / homoserine dehydrogenase 1: thrA; bifunctional aspartokinase / homoserine dehydrogenase 2: DUT67_01090. Alternatively: L-Homoserine + NADP+ <=> L-Aspartate 4-semialdehyde + NADPH + H+ (R01775, EC 1.1.1.3). Catalysed by bifunctional aspartokinase / homoserine dehydrogenase 1: thrA; bifunctional aspartokinase / homoserine dehydrogenase 2: DUT67_01090.
4. L-Homoserine => O-Succinyl-L-homoserine. Succinyl-CoA + L-Homoserine <=> CoA + O-Succinyl-L-homoserine (R01777, EC 2.3.1.46). Catalysed by homoserine O-acetyltransferase/O-succinyltransferase: DUT67_19925; homoserine O-succinyltransferase/O-acetyltransferase: metA (DUT67_02505).
5. O-Succinyl-L-homoserine => L-Cystathionine. O-Succinyl-L-homoserine + L-Cysteine <=> L-Cystathionine + Succinate (R03260, EC 2.5.1.48). Catalysed by cystathionine gamma-synthase: metB (DUT67_01085).
6. From the product of step 3: L-Homoserine => O-Phospho-L-homoserine. ATP + L-Homoserine <=> ADP + O-Phospho-L-homoserine (R01771, EC 2.7.1.39). Catalysed by homoserine kinase: thrB (DUT67_03030).
7. O-Phospho-L-homoserine => L-Cystathionine. Reaction R13363. No gene is listed for this step.
8. L-Cystathionine => L-Homocysteine. L-Cystathionine + H2O <=> L-Homocysteine + Ammonia + Pyruvate (R01286, EC 4.4.1.13). Catalysed by cysteine-S-conjugate beta-lyase: metC (DUT67_20115).
9. L-Homocysteine => L-Methionine. 5-Methyltetrahydrofolate + L-Homocysteine <=> Tetrahydrofolate + L-Methionine (R00946, EC 2.1.1.13). Catalysed by 5-methyltetrahydrofolate--homocysteine methyltransferase: metH (DUT67_02530). Alternatively: 5-Methyltetrahydropteroyltri-L-glutamate + L-Homocysteine <=> Tetrahydropteroyltri-L-glutamate + L-Methionine (R04405, EC 2.1.1.14). Catalysed by 5-methyltetrahydropteroyltriglutamate--homocysteine methyltransferase: DUT67_06905, metE (DUT67_21120).

Histidine biosynthesis, PRPP => histidine (module M00026, complete in this genome)
1. 5-Phospho-alpha-D-ribose 1-diphosphate => 1-(5-Phospho-D-ribosyl)-ATP. 1-(5-Phospho-D-ribosyl)-ATP + Diphosphate <=> ATP + 5-Phospho-alpha-D-ribose 1-diphosphate (R01071, EC 2.4.2.17). Catalysed by ATP phosphoribosyltransferase: hisG (DUT67_12385).
2. 1-(5-Phospho-D-ribosyl)-ATP => Phosphoribosyl-AMP. 1-(5-Phospho-D-ribosyl)-ATP + H2O <=> Phosphoribosyl-AMP + Diphosphate (R04035, EC 3.6.1.31). Catalysed by phosphoribosyl-AMP cyclohydrolase / phosphoribosyl-ATP pyrophosphohydrolase: hisIE (DUT67_12420).
3. Phosphoribosyl-AMP => 5-(5-Phospho-D-ribosylaminoformimino)-1-(5-phosphoribosyl)-imidazole-4-carboxamide. Phosphoribosyl-AMP + H2O <=> 5-(5-Phospho-D-ribosylaminoformimino)-1-(5-phosphoribosyl)-imidazole-4-carboxamide (R04037, EC 3.5.4.19). Catalysed by phosphoribosyl-AMP cyclohydrolase / phosphoribosyl-ATP pyrophosphohydrolase: hisIE.
4. 5-(5-Phospho-D-ribosylaminoformimino)-1-(5-phosphoribosyl)-imidazole-4-carboxamide <=> N-(5'-Phospho-D-1'-ribulosylformimino)-5-amino-1-(5''-phospho-D-ribosyl)-4-imidazolecarboxamide (R04640, EC 5.3.1.16). Catalysed by phosphoribosylformimino-5-aminoimidazole carboxamide ribotide isomerase: hisA (DUT67_12410).
5. N-(5'-Phospho-D-1'-ribulosylformimino)-5-amino-1-(5''-phospho-D-ribosyl)-4-imidazolecarboxamide => D-erythro-1-(Imidazol-4-yl)glycerol 3-phosphate. N-(5'-Phospho-D-1'-ribulosylformimino)-5-amino-1-(5''-phospho-D-ribosyl)-4-imidazolecarboxamide + L-Glutamine <=> D-erythro-1-(Imidazol-4-yl)glycerol 3-phosphate + 1-(5'-Phosphoribosyl)-5-amino-4-imidazolecarboxamide + L-Glutamate (R04558, EC 4.3.2.10). Catalysed by imidazole glycerol-phosphate synthase subunit HisF: hisF (DUT67_12415); imidazole glycerol-phosphate synthase subunit HisH: hisH (DUT67_12405).
6. D-erythro-1-(Imidazol-4-yl)glycerol 3-phosphate => 3-(Imidazol-4-yl)-2-oxopropyl phosphate. D-erythro-1-(Imidazol-4-yl)glycerol 3-phosphate <=> 3-(Imidazol-4-yl)-2-oxopropyl phosphate + H2O (R03457, EC 4.2.1.19). Catalysed by imidazoleglycerol-phosphate dehydratase / histidinol-phosphatase: hisB (DUT67_12400).
7. 3-(Imidazol-4-yl)-2-oxopropyl phosphate => L-Histidinol phosphate. L-Histidinol phosphate + 2-Oxoglutarate <=> 3-(Imidazol-4-yl)-2-oxopropyl phosphate + L-Glutamate (R03243, EC 2.6.1.9). Catalysed by histidinol-phosphate aminotransferase: DUT67_10805, hisC (DUT67_12395).
8. L-Histidinol phosphate => L-Histidinol. L-Histidinol phosphate + H2O <=> L-Histidinol + Orthophosphate (R03013, EC 3.1.3.15). Catalysed by imidazoleglycerol-phosphate dehydratase / histidinol-phosphatase: hisB; histidinol-phosphatase (PHP family): DUT67_13735; histidinol-phosphatase: hisN (DUT67_10420).
9. L-Histidinol => L-Histidinal. L-Histidinol + NAD+ <=> L-Histidinal + NADH + H+ (R03012, EC 1.1.1.23). Catalysed by histidinol dehydrogenase: hisD (DUT67_12390).
10. L-Histidinal => L-Histidine. L-Histidinal + H2O + NAD+ <=> L-Histidine + NADH + H+ (R01163, EC 1.1.1.23). Catalysed by histidinol dehydrogenase: hisD.

Shikimate pathway, phosphoenolpyruvate + erythrose-4P => chorismate (module M00022, complete in this genome)
1. Phosphoenolpyruvate + D-Erythrose 4-phosphate => 2-Dehydro-3-deoxy-D-arabino-heptonate 7-phosphate. Phosphoenolpyruvate + D-Erythrose 4-phosphate + H2O <=> 2-Dehydro-3-deoxy-D-arabino-heptonate 7-phosphate + Orthophosphate (R01826, EC 2.5.1.54). Catalysed by 3-deoxy-7-phosphoheptulonate synthase: DUT67_05635, DUT67_08780, aroG (DUT67_15275).
2. 2-Dehydro-3-deoxy-D-arabino-heptonate 7-phosphate => 3-Dehydroquinate. 2-Dehydro-3-deoxy-D-arabino-heptonate 7-phosphate <=> 3-Dehydroquinate + Orthophosphate (R03083, EC 4.2.3.4). Catalysed by 3-dehydroquinate synthase: aroB (DUT67_01980).
3. 3-Dehydroquinate => 3-Dehydroshikimate. 3-Dehydroquinate <=> 3-Dehydroshikimate + H2O (R03084, EC 4.2.1.10). Catalysed by 3-dehydroquinate dehydratase II: aroQ (DUT67_20625).
4. 3-Dehydroshikimate => Shikimate. Shikimate + NADP+ <=> 3-Dehydroshikimate + NADPH + H+ (R02413, EC 1.1.1.25). Catalysed by shikimate dehydrogenase: aroE (DUT67_02470).
5. Shikimate => Shikimate 3-phosphate. ATP + Shikimate <=> ADP + Shikimate 3-phosphate (R02412, EC 2.7.1.71). Catalysed by shikimate kinase: aroK (DUT67_01975), aroL (DUT67_16765).
6. Shikimate 3-phosphate => 5-O-(1-Carboxyvinyl)-3-phosphoshikimate. Phosphoenolpyruvate + Shikimate 3-phosphate <=> Orthophosphate + 5-O-(1-Carboxyvinyl)-3-phosphoshikimate (R03460, EC 2.5.1.19). Catalysed by 3-phosphoshikimate 1-carboxyvinyltransferase: aroA (DUT67_12445).
7. 5-O-(1-Carboxyvinyl)-3-phosphoshikimate => Chorismate. 5-O-(1-Carboxyvinyl)-3-phosphoshikimate <=> Chorismate + Orthophosphate (R01714, EC 4.2.3.5). Catalysed by chorismate synthase: aroC (DUT67_07180).

Tryptophan biosynthesis, chorismate => tryptophan (module M00023, complete in this genome)
1. Chorismate => Anthranilate. Chorismate + Ammonia <=> Anthranilate + Pyruvate + H2O (R00985, EC 4.1.3.27). Catalysed by anthranilate synthase component I: DUT67_11020; anthranilate synthase component II: DUT67_11025. Alternatively: Chorismate + L-Glutamine <=> Anthranilate + Pyruvate + L-Glutamate (R00986, EC 4.1.3.27). Catalysed by anthranilate synthase component I: DUT67_11020; anthranilate synthase component II: DUT67_11025.
2. Anthranilate => N-(5-Phospho-D-ribosyl)anthranilate. N-(5-Phospho-D-ribosyl)anthranilate + Diphosphate <=> Anthranilate + 5-Phospho-alpha-D-ribose 1-diphosphate (R01073, EC 2.4.2.18). Catalysed by anthranilate phosphoribosyltransferase: trpD (DUT67_11030).
3. N-(5-Phospho-D-ribosyl)anthranilate <=> 1-(2-Carboxyphenylamino)-1-deoxy-D-ribulose 5-phosphate (R03509, EC 5.3.1.24). Catalysed by indole-3-glycerol phosphate synthase / phosphoribosylanthranilate isomerase: trpCF (DUT67_11035).
4. 1-(2-Carboxyphenylamino)-1-deoxy-D-ribulose 5-phosphate => Indoleglycerol phosphate. 1-(2-Carboxyphenylamino)-1-deoxy-D-ribulose 5-phosphate <=> Indoleglycerol phosphate + CO2 + H2O (R03508, EC 4.1.1.48). Catalysed by indole-3-glycerol phosphate synthase / phosphoribosylanthranilate isomerase: trpCF.
5. Indoleglycerol phosphate => L-Tryptophan. L-Serine + Indoleglycerol phosphate <=> L-Tryptophan + D-Glyceraldehyde 3-phosphate + H2O (R02722, EC 4.2.1.20). Catalysed by tryptophan synthase alpha chain: trpA (DUT67_11045); tryptophan synthase beta chain: trpB (DUT67_11040).

Glycolysis, core module involving three-carbon compounds (module M00002, complete in this genome)
1. Glycerone phosphate <=> D-Glyceraldehyde 3-phosphate. D-Glyceraldehyde 3-phosphate <=> Glycerone phosphate (R01015, EC 5.3.1.1). Catalysed by triosephosphate isomerase (TIM): tpiA (DUT67_00975), DUT67_18000.
2. D-Glyceraldehyde 3-phosphate <=> 3-Phospho-D-glyceroyl phosphate. D-Glyceraldehyde 3-phosphate + Orthophosphate + NAD+ <=> 3-Phospho-D-glyceroyl phosphate + NADH + H+ (R01061, EC 1.2.1.12). Catalysed by glyceraldehyde 3-phosphate dehydrogenase (phosphorylating): gapA (DUT67_11260).
3. 3-Phospho-D-glyceroyl phosphate <=> 3-Phospho-D-glycerate. ATP + 3-Phospho-D-glycerate <=> ADP + 3-Phospho-D-glyceroyl phosphate (R01512, EC 2.7.2.3). Catalysed by phosphoglycerate kinase: pgk (DUT67_02920).
4. 3-Phospho-D-glycerate <=> 2-Phospho-D-glycerate. 2-Phospho-D-glycerate <=> 3-Phospho-D-glycerate (R01518, EC 5.4.2.11). Catalysed by 2,3-bisphosphoglycerate-dependent phosphoglycerate mutase: gpmA (DUT67_15270); 2,3-bisphosphoglycerate-dependent phosphoglycerate mutase: gpmB (DUT67_02995).
5. 2-Phospho-D-glycerate <=> Phosphoenolpyruvate. 2-Phospho-D-glycerate <=> Phosphoenolpyruvate + H2O (R00658, EC 4.2.1.11). Catalysed by enolase 1/2/3: eno (DUT67_04385).
6. Phosphoenolpyruvate => Pyruvate. ATP + Pyruvate <=> ADP + Phosphoenolpyruvate (R00200, EC 2.7.1.40). Catalysed by pyruvate kinase: pykF (DUT67_08865), pyk (DUT67_11945).

Ornithine biosynthesis, glutamate => ornithine (module M00028, complete in this genome)
1. L-Glutamate => N-Acetyl-L-glutamate. Acetyl-CoA + L-Glutamate <=> CoA + N-Acetyl-L-glutamate (R00259, EC 2.3.1.1). Catalysed by amino-acid N-acetyltransferase: argA (DUT67_17230).
2. N-Acetyl-L-glutamate => N-Acetyl-L-glutamate 5-phosphate. ATP + N-Acetyl-L-glutamate <=> ADP + N-Acetyl-L-glutamate 5-phosphate (R02649, EC 2.7.2.8). Catalysed by acetylglutamate kinase: argB (DUT67_21060).
3. N-Acetyl-L-glutamate 5-phosphate => N-Acetyl-L-glutamate 5-semialdehyde. N-Acetyl-L-glutamate 5-semialdehyde + Orthophosphate + NADP+ <=> N-Acetyl-L-glutamate 5-phosphate + NADPH + H+ (R03443, EC 1.2.1.38). Catalysed by N-acetyl-gamma-glutamyl-phosphate reductase: argC (DUT67_21065).
4. N-Acetyl-L-glutamate 5-semialdehyde => N-Acetylornithine. N-Acetylornithine + 2-Oxoglutarate <=> N-Acetyl-L-glutamate 5-semialdehyde + L-Glutamate (R02283, EC 2.6.1.11). Catalysed by acetylornithine/N-succinyldiaminopimelate aminotransferase: DUT67_02115.
5. N-Acetylornithine => L-Ornithine. N-Acetylornithine + H2O <=> Acetate + L-Ornithine (R00669, EC 3.5.1.16). Catalysed by acetylornithine deacetylase: argE (DUT67_21070).

Pentose phosphate pathway, non-oxidative phase, fructose-6P => ribose-5P (module M00007, complete in this genome)
1. D-Fructose 6-phosphate + D-Glyceraldehyde 3-phosphate <=> D-Erythrose 4-phosphate + D-Xylulose 5-phosphate (R01067, EC 2.2.1.1). Catalysed by transketolase: tkt (DUT67_02910), DUT67_09275, DUT67_09280, tkt (DUT67_18025).
2. D-Erythrose 4-phosphate + D-Fructose 6-phosphate <=> Sedoheptulose 7-phosphate + D-Glyceraldehyde 3-phosphate. Sedoheptulose 7-phosphate + D-Glyceraldehyde 3-phosphate <=> D-Erythrose 4-phosphate + D-Fructose 6-phosphate (R08575, EC 2.2.1.2). Catalysed by transaldolase: tal (DUT67_03045), tal (DUT67_18020).
3. Sedoheptulose 7-phosphate + D-Glyceraldehyde 3-phosphate <=> D-Ribose 5-phosphate + D-Xylulose 5-phosphate (R01641, EC 2.2.1.1). Catalysed by transketolase: tkt, DUT67_09275, DUT67_09280.
4. D-Xylulose 5-phosphate <=> D-Ribulose 5-phosphate. D-Ribulose 5-phosphate <=> D-Xylulose 5-phosphate (R01529, EC 5.1.3.1). Catalysed by ribulose-phosphate 3-epimerase: rpe (DUT67_01995).
5. D-Ribulose 5-phosphate <=> D-Ribose 5-phosphate. D-Ribose 5-phosphate <=> D-Ribulose 5-phosphate (R01056, EC 5.3.1.6). Catalysed by ribose 5-phosphate isomerase A: rpiA (DUT67_02950); ribose 5-phosphate isomerase B: rpiB (DUT67_18015).

Serine biosynthesis, glycerate-3P => serine (module M00020, complete in this genome)
1. 3-Phospho-D-glycerate <=> 3-Phosphonooxypyruvate. 3-Phospho-D-glycerate + NAD+ <=> 3-Phosphonooxypyruvate + NADH + H+ (R01513, EC 1.1.1.95). Catalysed by D-3-phosphoglycerate dehydrogenase / 2-oxoglutarate reductase: serA (DUT67_02955).
2. 3-Phosphonooxypyruvate <=> O-Phospho-L-serine. O-Phospho-L-serine + 2-Oxoglutarate <=> 3-Phosphonooxypyruvate + L-Glutamate (R04173, EC 2.6.1.52). Catalysed by phosphoserine aminotransferase: serC (DUT67_12450).
3. O-Phospho-L-serine => L-Serine. O-Phospho-L-serine + H2O <=> L-Serine + Orthophosphate (R00582, EC 3.1.3.3). Catalysed by phosphoserine phosphatase: serB (DUT67_19510).

Phenylalanine biosynthesis, chorismate => phenylpyruvate => phenylalanine (module M00024, complete in this genome)
1. Chorismate <=> Prephenate (R01715, EC 5.4.99.5). Catalysed by chorismate mutase: DUT67_14965; chorismate mutase / prephenate dehydratase: pheA (DUT67_05645); chorismate mutase / prephenate dehydrogenase: tyrA (DUT67_05640).
2. Prephenate => Phenylpyruvate. Prephenate <=> Phenylpyruvate + H2O + CO2 (R01373, EC 4.2.1.51). Catalysed by chorismate mutase / prephenate dehydratase: pheA.
3. Phenylpyruvate => L-Phenylalanine. L-Phenylalanine + 2-Oxoglutarate <=> Phenylpyruvate + L-Glutamate (R00694, EC 2.6.1.1, 2.6.1.57, 2.6.1.9). Catalysed by aspartate aminotransferase: DUT67_12190; histidinol-phosphate aminotransferase: DUT67_10805, hisC; aromatic-amino-acid transaminase: DUT67_03895.

Tyrosine biosynthesis, chorismate => HPP => tyrosine (module M00025, complete in this genome)
1. Chorismate => Prephenate. Reaction R01715 (DUT67_14965, pheA, tyrA), as in step 1 of module M00024.
2. Prephenate => 3-(4-Hydroxyphenyl)pyruvate. Prephenate + NAD+ <=> 3-(4-Hydroxyphenyl)pyruvate + CO2 + NADH + H+ (R01728, EC 1.3.1.12). Catalysed by chorismate mutase / prephenate dehydrogenase: tyrA.
3. 3-(4-Hydroxyphenyl)pyruvate => L-Tyrosine. L-Tyrosine + 2-Oxoglutarate <=> 3-(4-Hydroxyphenyl)pyruvate + L-Glutamate (R00734, EC 2.6.1.1, 2.6.1.57, 2.6.1.9). Catalysed by aspartate aminotransferase: DUT67_12190; histidinol-phosphate aminotransferase: DUT67_10805, hisC; aromatic-amino-acid transaminase: DUT67_03895.

Citrate cycle, first carbon oxidation, oxaloacetate => 2-oxoglutarate (module M00010, complete in this genome)
1. Oxaloacetate + Acetyl-CoA => Citrate. Citrate + CoA <=> Acetyl-CoA + H2O + Oxaloacetate (R00351, EC 2.3.3.1). Catalysed by citrate synthase: DUT67_01825, DUT67_15420.
2. Citrate => Isocitrate. Citrate <=> cis-Aconitate + H2O (R01325, EC 4.2.1.3). Catalysed by aconitate hydratase 2 / 2-methylisocitrate dehydratase: acnB (DUT67_03610); aconitate hydratase A / 2-methylisocitrate dehydratase: acnA (DUT67_09225). Then: Isocitrate <=> cis-Aconitate + H2O (R01900, EC 4.2.1.3). Catalysed by aconitate hydratase 2 / 2-methylisocitrate dehydratase: acnB; aconitate hydratase A / 2-methylisocitrate dehydratase: acnA. Alternatively: Citrate <=> Isocitrate (R01324, EC 4.2.1.3). Catalysed by aconitate hydratase 2 / 2-methylisocitrate dehydratase: acnB; aconitate hydratase A / 2-methylisocitrate dehydratase: acnA.
3. Isocitrate => 2-Oxoglutarate. Isocitrate + NADP+ <=> Oxalosuccinate + NADPH + H+ (R01899, EC 1.1.1.42). Catalysed by isocitrate dehydrogenase: icd (DUT67_11745). Then: Oxalosuccinate <=> 2-Oxoglutarate + CO2 (R00268, EC 1.1.1.42). Catalysed by isocitrate dehydrogenase: icd. Alternatively: Isocitrate + NADP+ <=> 2-Oxoglutarate + CO2 + NADPH + H+ (R00267, EC 1.1.1.42). Catalysed by isocitrate dehydrogenase: icd.

Proline biosynthesis, glutamate => proline (module M00015, complete in this genome)
1. L-Glutamate => L-Glutamyl 5-phosphate. ATP + L-Glutamate <=> ADP + L-Glutamyl 5-phosphate (R00239, EC 2.7.2.11). Catalysed by glutamate 5-kinase: proB (DUT67_04905).
2. L-Glutamyl 5-phosphate => L-Glutamate 5-semialdehyde. L-Glutamate 5-semialdehyde + Orthophosphate + NADP+ <=> L-Glutamyl 5-phosphate + NADPH + H+ (R03313, EC 1.2.1.41). Catalysed by glutamate-5-semialdehyde dehydrogenase: proA (DUT67_04910).
3. L-Glutamate 5-semialdehyde => (S)-1-Pyrroline-5-carboxylate. L-Glutamate 5-semialdehyde <=> (S)-1-Pyrroline-5-carboxylate + H2O (R03314). Non-enzymatic.
4. (S)-1-Pyrroline-5-carboxylate => L-Proline. L-Proline + NADP+ <=> (S)-1-Pyrroline-5-carboxylate + NADPH + H+ (R01251, EC 1.5.1.2). Catalysed by pyrroline-5-carboxylate reductase: proC (DUT67_04075).

Arginine biosynthesis, ornithine => arginine (module M00844, complete in this genome)
1. Carbamoyl phosphate + L-Ornithine => L-Citrulline. Carbamoyl phosphate + L-Ornithine <=> Orthophosphate + L-Citrulline (R01398, EC 2.1.3.3). Catalysed by ornithine carbamoyltransferase: argF (DUT67_19950).
2. L-Citrulline + L-Aspartate => N-(L-Arginino)succinate. ATP + L-Citrulline + L-Aspartate <=> AMP + Diphosphate + N-(L-Arginino)succinate (R01954, EC 6.3.4.5). Catalysed by argininosuccinate synthase: argG (DUT67_21475).
3. N-(L-Arginino)succinate => L-Arginine + Fumarate. N-(L-Arginino)succinate <=> Fumarate + L-Arginine (R01086, EC 4.3.2.1). Catalysed by argininosuccinate lyase: argH (DUT67_21055).

Cysteine biosynthesis, serine => cysteine (module M00021, complete in this genome)
1. L-Serine => O-Acetyl-L-serine. L-Serine + Acetyl-CoA <=> O-Acetyl-L-serine + CoA (R00586, EC 2.3.1.30). Catalysed by serine O-acetyltransferase: cysE (DUT67_21140).
2. O-Acetyl-L-serine + Hydrogen sulfide => L-Cysteine. O-Acetyl-L-serine + Hydrogen sulfide <=> L-Cysteine + Acetate (R00897, EC 2.5.1.47). Catalysed by cysteine synthase: DUT67_16490, cysK (DUT67_17870).

Isoleucine biosynthesis, pyruvate => 2-oxobutanoate (module M00535, partly present)
1. Pyruvate => (R)-2-Methylmalate. Reaction R07399. No gene is listed for this step.
2. (R)-2-Methylmalate => 2-Methylmaleate. (R)-2-Methylmalate <=> 2-Methylmaleate + H2O (R03896, EC 4.2.1.35). Catalysed by 3-isopropylmalate/(R)-2-methylmalate dehydratase large subunit: leuC (DUT67_03325); 3-isopropylmalate/(R)-2-methylmalate dehydratase small subunit: leuD (DUT67_03320).
3. 2-Methylmaleate => D-erythro-3-Methylmalate. 2-Methylmaleate + H2O <=> D-erythro-3-Methylmalate (R03898, EC 4.2.1.35). Catalysed by 3-isopropylmalate/(R)-2-methylmalate dehydratase large subunit: leuC; 3-isopropylmalate/(R)-2-methylmalate dehydratase small subunit: leuD.
4. D-erythro-3-Methylmalate => 2-Oxobutanoate. 2-Oxobutanoate + CO2 + NADH + H+ <=> D-erythro-3-Methylmalate + NAD+ (R00994, EC 1.1.1.85). Catalysed by 3-isopropylmalate dehydrogenase: leuB (DUT67_03330).

Cysteine biosynthesis, methionine => cysteine (module M00609, partly present)
1. L-Methionine => S-Adenosyl-L-methionine. Orthophosphate + Diphosphate + S-Adenosyl-L-methionine <=> ATP + L-Methionine + H2O (R00177, EC 2.5.1.6). Catalysed by S-adenosylmethionine synthetase: metK (DUT67_02890).
2. S-Adenosyl-L-methionine => S-Adenosyl-L-homocysteine. Reaction R10404. No gene is listed for this step.
3. S-Adenosyl-L-homocysteine => S-Ribosyl-L-homocysteine. S-Adenosyl-L-homocysteine + H2O <=> S-Ribosyl-L-homocysteine + Adenine (R00194, EC 3.2.2.9). Catalysed by adenosylhomocysteine nucleosidase: mtnN (DUT67_05910).
4. S-Ribosyl-L-homocysteine => L-Homocysteine. S-Ribosyl-L-homocysteine <=> (S)-4,5-Dihydroxypentane-2,3-dione + L-Homocysteine (R01291, EC 4.4.1.21). Catalysed by S-ribosylhomocysteine lyase: luxS (DUT67_05325).
5. L-Homocysteine => L-Cystathionine. Reaction R10305. No gene is listed for this step.
6. L-Cystathionine => L-Cysteine. Reaction R01001. No gene is listed for this step.

Formaldehyde assimilation, ribulose monophosphate pathway (module M00345, partly present)
1. D-Ribulose 5-phosphate + Formaldehyde <=> D-arabino-Hex-3-ulose 6-phosphate. Reaction R05338. No gene is listed for this step.
2. D-arabino-Hex-3-ulose 6-phosphate <=> D-Fructose 6-phosphate. Reaction R05339. No gene is listed for this step.
3. D-Fructose 6-phosphate <=> D-Fructose 1,6-bisphosphate. ATP + D-Fructose 6-phosphate <=> ADP + D-Fructose 1,6-bisphosphate (R00756, EC 2.7.1.11). Catalysed by 6-phosphofructokinase 1: pfkA (DUT67_00900), DUT67_11305.
4. D-Fructose 1,6-bisphosphate <=> D-Glyceraldehyde 3-phosphate. D-Fructose 1,6-bisphosphate <=> Glycerone phosphate + D-Glyceraldehyde 3-phosphate (R01068, EC 4.1.2.13). Catalysed by fructose-bisphosphate aldolase, class II: fbaA (DUT67_02925), DUT67_20200, DUT67_20205.

Further reactions
  N-Acetyl-L-citrulline => L-Citrulline. N-Acetyl-L-citrulline + H2O <=> Acetate + L-Citrulline (R09107, EC 3.5.1.16). Catalysed by acetylornithine deacetylase: argE.
  L-Threonine => 2-Oxobutanoate. L-Threonine <=> 2-Oxobutanoate + Ammonia (R00996, EC 4.3.1.19). Catalysed by threonine dehydratase: ilvA (DUT67_01265), DUT67_14070.
  O-Phospho-L-homoserine => L-Threonine. O-Phospho-L-homoserine + H2O <=> L-Threonine + Orthophosphate (R01466, EC 4.2.3.1). Catalysed by threonine synthase: thrC (DUT67_03035).
  Prephenate => L-Arogenate. Oxaloacetate + L-Arogenate <=> L-Aspartate + Prephenate (R01731, EC 2.6.1.57). Catalysed by aromatic-amino-acid transaminase: DUT67_03895.
  L-Arogenate => L-Phenylalanine. L-Arogenate <=> L-Phenylalanine + H2O + CO2 (R00691, EC 4.2.1.51). Catalysed by chorismate mutase / prephenate dehydratase: pheA.
  L-Serine + L-Homocysteine => L-Cystathionine. L-Serine + L-Homocysteine <=> L-Cystathionine + H2O (R01290, EC 4.2.1.22). Catalysed by cystathionine beta-synthase: DUT67_01875.
  D-Ribose 5-phosphate => 5-Phospho-alpha-D-ribose 1-diphosphate. ATP + D-Ribose 5-phosphate <=> AMP + 5-Phospho-alpha-D-ribose 1-diphosphate (R01049, EC 2.7.6.1). Catalysed by ribose-phosphate pyrophosphokinase: prs (DUT67_10510).
  L-Aspartate 4-semialdehyde => L-2,4-Diaminobutanoate. L-Glutamate + L-Aspartate 4-semialdehyde <=> 2-Oxoglutarate + L-2,4-Diaminobutanoate (R06977, EC 2.6.1.76). Catalysed by diaminobutyrate-2-oxoglutarate transaminase: DUT67_10760.
  3-Methyl-2-oxobutanoic acid => alpha-Isopropylmalate. alpha-Isopropylmalate + CoA <=> Acetyl-CoA + 3-Methyl-2-oxobutanoic acid + H2O (R01213, EC 2.3.3.13). Catalysed by 2-isopropylmalate synthase: leuA (DUT67_03335), leuA (DUT67_20645).
  alpha-Isopropylmalate => (2R,3S)-3-Isopropylmalate. (2R,3S)-3-Isopropylmalate <=> alpha-Isopropylmalate (R10170, EC 4.2.1.33). Catalysed by 3-isopropylmalate/(R)-2-methylmalate dehydratase large subunit: leuC; 3-isopropylmalate/(R)-2-methylmalate dehydratase small subunit: leuD.
  (2R,3S)-3-Isopropylmalate => 4-Methyl-2-oxopentanoate. (2R,3S)-3-Isopropylmalate + NAD+ <=> 4-Methyl-2-oxopentanoate + CO2 + NADH + H+ (R10052, EC 1.1.1.85). Catalysed by 3-isopropylmalate dehydrogenase: leuB.
  L-Aspartate <=> Oxaloacetate. L-Aspartate + 2-Oxoglutarate <=> Oxaloacetate + L-Glutamate (R00355, EC 2.6.1.1). Catalysed by aspartate aminotransferase: DUT67_12190.
  L-Aspartate => L-Asparagine. ATP + L-Aspartate + Ammonia <=> AMP + Diphosphate + L-Asparagine (R00483, EC 6.3.1.1). Catalysed by aspartate--ammonia ligase: asnA (DUT67_22000).
  L-Aspartate => L-Asparagine. ATP + L-Aspartate + L-Glutamine + H2O <=> AMP + Diphosphate + L-Asparagine + L-Glutamate (R00578, EC 6.3.5.4). Catalysed by asparagine synthase (glutamine-hydrolysing): asnB (DUT67_15590).
  L-Glutamate => L-Glutamine. ATP + L-Glutamate + Ammonia <=> ADP + Orthophosphate + L-Glutamine (R00253, EC 6.3.1.2). Catalysed by glutamine synthetase: glnA (DUT67_21855).
  L-Glutamine => L-Glutamate. 2 L-Glutamate + NADP+ <=> L-Glutamine + 2-Oxoglutarate + NADPH + H+ (R00114, EC 1.4.1.13). Catalysed by glutamate synthase (NADPH) large chain: gltB (DUT67_20375); glutamate synthase (NADPH) small chain: DUT67_20380.
  Glycine <=> L-Serine. 5,10-Methylenetetrahydrofolate + Glycine + H2O <=> Tetrahydrofolate + L-Serine (R00945, EC 2.1.2.1). Catalysed by glycine hydroxymethyltransferase: glyA (DUT67_02210), glyA (DUT67_06210).
  L-Serine => Pyruvate. L-Serine <=> Pyruvate + Ammonia (R00220, EC 4.3.1.17, 4.3.1.19). Catalysed by L-serine dehydratase: DUT67_06735, sdaA (DUT67_11445); threonine dehydratase: ilvA, DUT67_14070.
  2-Oxoglutarate <=> L-Glutamate. L-Alanine + 2-Oxoglutarate <=> Pyruvate + L-Glutamate (R00258, EC 2.6.1.2). Catalysed by alanine-synthesizing transaminase: DUT67_07365.
  (S)-1-Pyrroline-5-carboxylate => L-Proline. L-Proline + NAD+ <=> (S)-1-Pyrroline-5-carboxylate + NADH + H+ (R01248, EC 1.5.1.2). Catalysed by pyrroline-5-carboxylate reductase: proC.
  O-Phospho-L-serine => L-Cysteine. O-Phospho-L-serine + Hydrogen sulfide <=> L-Cysteine + Orthophosphate (R07274, EC 2.5.1.47). Catalysed by cysteine synthase: DUT67_16490, cysK.
  O-Acetyl-L-serine => S-Sulfo-L-cysteine. O-Acetyl-L-serine + Thiosulfate <=> S-Sulfo-L-cysteine + Acetate (R03132, EC 2.5.1.144). Catalysed by S-sulfo-L-cysteine synthase (O-acetyl-L-serine-dependent): cysM (DUT67_17910).
  L-Histidinol => L-Histidine. L-Histidinol + 2 NAD+ + H2O <=> L-Histidine + 2 NADH + 2 H+ (R01158, EC 1.1.1.23). Catalysed by histidinol dehydrogenase: hisD.
  L-Leucine <=> 4-Methyl-2-oxopentanoate. L-Leucine + 2-Oxoglutarate <=> 4-Methyl-2-oxopentanoate + L-Glutamate (R01090, EC 2.6.1.42). Catalysed by branched-chain amino acid aminotransferase: DUT67_01255.

Modules complete in this genome
  Valine/isoleucine biosynthesis, pyruvate => valine / 2-oxobutanoate => isoleucine (M00019)
  Serine biosynthesis, glycerate-3P => serine (M00020)
  Cysteine biosynthesis, serine => cysteine (M00021)
  Shikimate pathway, phosphoenolpyruvate + erythrose-4P => chorismate (M00022)
  Tryptophan biosynthesis, chorismate => tryptophan (M00023)
  Phenylalanine biosynthesis, chorismate => phenylpyruvate => phenylalanine (M00024)
  Tyrosine biosynthesis, chorismate => HPP => tyrosine (M00025)
  Histidine biosynthesis, PRPP => histidine (M00026)
  Ornithine biosynthesis, glutamate => ornithine (M00028)
  Citrate cycle, first carbon oxidation, oxaloacetate => 2-oxoglutarate (M00010)
  Glycolysis, core module involving three-carbon compounds (M00002)
  PRPP biosynthesis, ribose-5P => PRPP (M00005)
  Pentose phosphate pathway, non-oxidative phase, fructose-6P => ribose-5P (M00007)
  Proline biosynthesis, glutamate => proline (M00015)
  Lysine biosynthesis, succinyl-DAP pathway, aspartate => lysine (M00016)
  Methionine biosynthesis, aspartate => homoserine => methionine (M00017)
  Threonine biosynthesis, aspartate => homoserine => threonine (M00018)
  Isoleucine biosynthesis, threonine => 2-oxobutanoate => isoleucine (M00570)
  Leucine biosynthesis, 2-oxoisovalerate => 2-oxoisocaproate (M00432)
  Arginine biosynthesis, ornithine => arginine (M00844)
